AGORA2 Enterococcus faecium 9731349 1: Purine catabolism
Organism: Enterococcus faecium 9731349 1
7 reactions and 6 genes.

1. 5aizc decarboxylase (5AIZCDC), EC 4.1.1.21
   5-amino-1-(5-phospho-D-ribosyl)imidazole-4-carboxylate + H+ → 5-amino-1-(5-phospho-D-ribosyl)imidazole + CO2  (cytosol)
   Genes: (SGC_RS10585 and SGC_RS10590) or SGC_RS10585 or SGC_RS10590

2. Purine-Nucleoside Phosphorylase (Deoxyadenosine) (PUNP2), EC 2.4.2.1
   2-deoxyadenosine + phosphate ⇌ 2-Deoxy-D-ribose 1-phosphate + Adenine  (cytosol)
   Genes: SGC_RS03650 or SGC_RS03655

3. Purine-Nucleoside Phosphorylase (Deoxyguanosine) (PUNP4), EC 2.4.2.1, 2.4.2.4
   Deoxyguanosine + phosphate ⇌ 2-Deoxy-D-ribose 1-phosphate + Guanine  (cytosol)
   Genes: SGC_RS03650 or SGC_RS03655

4. Purine-Nucleoside Phosphorylase (Deoxyinosine) (PUNP6), EC 2.4.2.1, 2.4.2.4
   Deoxyinosine + phosphate ⇌ 2-Deoxy-D-ribose 1-phosphate + Hypoxanthine  (cytosol)
   Genes: SGC_RS03650 or SGC_RS03655

5. Purine-Nucleoside Phosphorylase (Inosine) (PUNP5), EC 2.4.2.1, 2.4.2.15
   Inosine + phosphate ⇌ Hypoxanthine + alpha-D-Ribose 1-phosphate  (cytosol)
   Genes: SGC_RS03655 or SGC_RS03650

6. Purine-Nucleoside Phosphorylase (Guanosine) (PUNP3), EC 2.4.2.1, 2.4.2.15
   Guanosine + phosphate ⇌ Guanine + alpha-D-Ribose 1-phosphate  (cytosol)
   Genes: SGC_RS03650 or SGC_RS03655

7. xanthine phosphoribosyltransferase (XPPT), EC 2.4.2.22, 2.4.2.8
   5-Phospho-alpha-D-ribose 1-diphosphate + Xanthine → Diphosphate + Xanthosine 5-phosphate  (cytosol)
   Genes: SGC_RS07750 or SGC_RS10600

Genes: SGC_RS10585, SGC_RS10590, SGC_RS03650, SGC_RS03655, SGC_RS07750, SGC_RS10600